One subsystem of iYLI647 (yanglu12/FBA_Analysis), a genome-scale metabolic model of Yarrowia lipolytica CLIB122: 8 reactions and 7 genes.

1. acetyl CoA synthetase, EC 6.2.1.1
   Coenzyme_A + Acetate + ATP => Acetyl_CoA + AMP + Diphosphate  (peroxisome)
   Genes: YALI0F05962p

2. alcohol dehydrogenase ethanol, EC 1.1.1.1, 1.1.1.71
   NAD+ + Ethanol <=> H + Nicotinamide adenine dinucleotide reduced + Acetaldehyde  (cytoplasm)
   Genes: YALI0E17787g

3. formaldehyde dehydrogenase, EC 1.1.1.284, 1.2.1.1
   NAD+ + Formaldehyde + Reduced_glutathione <=> H + Nicotinamide adenine dinucleotide reduced + S_Formylglutathione  (cytoplasm)
   Genes: YALI0F09603g

4. pyruvate decarboxylase, EC 4.1.1.1
   H + Pyruvate => CO2 + Acetaldehyde  (cytoplasm)
   Genes: YALI0D10131g

5. acetyl CoA hydrolase, EC 3.1.2.1
   H2O + Acetyl_CoA => H + Acetate + Coenzyme_A  (cytoplasm)
   Genes: YALI0E30965g Closed in the default model.

6. acetyl CoA synthetase, EC 6.2.1.1
   ATP + Acetate + Coenzyme_A => AMP + Diphosphate + Acetyl_CoA  (cytoplasm)
   Genes: YALI0F05962g

7. acetyl CoA synthetase, EC 6.2.1.1
   Coenzyme_A + ATP + Acetate => Acetyl_CoA + AMP + Diphosphate  (mitochondrion)
   Genes: YALI0F05962p

8. homocitrate synthase
   H2O + Acetyl_CoA + 2_Oxoglutarate => H + Coenzyme_A + 2 Hydroxybutane 1 2 4 tricarboxylate  (mitochondrion)
   Genes: YALI0F31075g

Genes: YALI0E30965g, YALI0F05962p, YALI0E17787g, YALI0F09603g, YALI0F05962g, YALI0F31075g, YALI0D10131g

Subsystem: Pyruvate Metabolism